Path2Models BMID000000142340: Ubiquinone and other terpenoid-quinone biosynthesis
Organism: Chlamydia trachomatis A/5291
12 reactions and 4 genes.
The model assigns no subsystems; reactions are grouped by the KEGG pathway of their KEGG reaction, so a group may be only a fragment of its pathway. Arrows are two-way because the pipeline did not curate directions.

- H(+) + 4-Hydroxy-3-polyprenylbenzoate <=> CO(2) + 2-Polyprenylphenol in the intracellular. 4-hydroxy-3-polyprenylbenzoate carboxy-lyase (EC 4.1.1.-), encoded by A5291_00234. KEGG R04985.
- H(+) + 4-hydroxy-3-octaprenylbenzoate <=> CO(2) + 2-octaprenylphenol in the intracellular. 3-octaprenyl-4-hydroxybenzoate carboxy-lyase (EC 4.1.1.-), encoded by A5291_00234 or MetaCyc_GJU4_231_MONOMER. KEGG R04986.
- 3-(all-trans-octaprenyl)benzene-1,2-diol + H2O + NADP(+) <=> H(+) + 2-octaprenylphenol + dioxygen + NADPH in the intracellular. R04987 (EC 1.14.13.-), no gene assigned. KEGG R04987.
- H(+) + Phylloquinone + S-adenosyl-L-homocysteine <=> S-adenosyl-L-methionine + demethylphylloquinone in the intracellular. R06859 (EC 2.1.1.163), encoded by A5291_00460. KEGG R06859.
- H(+) + S-adenosyl-L-homocysteine + Menaquinone <=> S-adenosyl-L-methionine + 2-Demethylmenaquinone in the intracellular. S-adenosyl-L-methione:demethylmenaquinone methyltransferase (EC 2.1.1.163), encoded by A5291_00460. KEGG R04993.
- S-adenosyl-L-homocysteine + 2-Polyprenyl-3-methyl-6-methoxy-1,4-benzoquinone <=> S-adenosyl-L-methionine + 2-Polyprenyl-6-methoxy-1,4-benzoquinone in the intracellular. R08774 (EC 2.1.1.201), encoded by A5291_00460. KEGG R08774.
- H(+) + S-adenosyl-L-homocysteine + 2-Octaprenyl-3-methyl-6-methoxy-1,4-benzoquinone <=> S-adenosyl-L-methionine + 6-methoxy-2-octaprenyl-1,4-benzoquinone in the intracellular. methyltransferase (EC 2.1.1.163, 2.1.1.201), encoded by A5291_00460. KEGG R04990.
- H(+) + 2-methoxy-6-(all-trans-octaprenyl)phenol + S-adenosyl-L-homocysteine <=> S-adenosyl-L-methionine + 3-(all-trans-octaprenyl)benzene-1,2-diol in the intracellular. S-adenosyl-L-methionine:3-(all-trans-octaprenyl)benzene-1,2-diol 2-O-methyltransferase (EC 2.1.1.222, 2.1.1.64), no gene assigned. KEGG R04988.
- H(+) + diphosphate(3-) + 4-Hydroxy-3-polyprenylbenzoate <=> 4-hydroxybenzoate + all-trans-Polyprenyl diphosphate in the intracellular. Polyisopentenylpyrolinate:4-hydroxybenzoate nonaprenyltransferase (EC 2.5.1.-, 2.5.1.39), encoded by A5291_00233. KEGG R05000.
- 4-hydroxybenzoate + all-trans-Octaprenyl diphosphate <=> diphosphate(3-) + 4-hydroxy-3-octaprenylbenzoate in the intracellular. all-trans-octaprenyl-diphosphate:4-hydroxybenzoate 3-octaprenyltransferase (EC 2.5.1.-, 2.5.1.39), encoded by A5291_00233. KEGG R05615.
- all-trans-Hexaprenyl diphosphate + 4-hydroxybenzoate <=> diphosphate(3-) + 3-hexaprenyl-4-hydroxybenzoate in the intracellular. R05616 (EC 2.5.1.-, 2.5.1.39), no gene assigned. KEGG R05616.
- H(+) + diphosphate(3-) + nonaprenyl-4-hydroxybenzoate <=> 4-hydroxybenzoate + Solanesyl diphosphate in the intracellular. solanesyl-diphosphate:4-hydroxybenzoate nonaprenyltransferase (EC 2.5.1.39), no gene assigned. KEGG R07273.

Genes: A5291_00234, MetaCyc_GJU4_231_MONOMER, A5291_00233, A5291_00460